One subsystem of Path2Models BMID000000141706, a genome-scale metabolic model of Midichloria mitochondrii (strain IricVA): 9 reactions and 8 genes.
The model assigns no subsystems; reactions are grouped by the KEGG pathway of their KEGG reaction, so a group may be only a fragment of its pathway. Arrows are two-way because the pipeline did not curate directions.

1. D-fructose-1,6-bisphosphate D-glyceraldehyde-3-phosphate-lyase (glycerone-phosphate-forming), EC 4.1.2.13
   D-fructofuranose 1,6-bisphosphate(4-) <-> D-glyceraldehyde 3-phosphate + glycerone phosphate  (intracellular)
   Genes: midi_01039 or MetaCyc_GI3H_1038_MONOMER

2. D-glyceraldehyde-3-phosphate aldose-ketose-isomerase, EC 5.3.1.1
   glycerone phosphate <-> D-glyceraldehyde 3-phosphate  (intracellular)
   Genes: midi_00286 or MetaCyc_GI3H_287_MONOMER

3. D-Fructose 1-phosphate D-glyceraldehyde-3-phosphate-lyase, EC 4.1.2.13
   D-glyceraldehyde + glycerone phosphate <-> D-fructofuranose 1-phosphate(2-)  (intracellular)
   Genes: midi_01039 or MetaCyc_GI3H_1038_MONOMER

4. D-Fructose-1,6-bisphosphate 1-phosphohydrolase, EC 3.1.3.11
   H2O + D-fructofuranose 1,6-bisphosphate(4-) <-> beta-D-fructofuranose 6-phosphate(2-) + phosphate  (intracellular)
   Genes: midi_00319 or MetaCyc_GI3H_319_MONOMER

5. ATP:D-fructose-6-phosphate 1-phosphotransferase, EC 2.7.1.11
   H(+) + D-fructofuranose 1,6-bisphosphate(4-) + ADP <-> ATP + beta-D-fructofuranose 6-phosphate(2-)  (intracellular)
   Genes: midi_00319

6. diphosphate:D-fructose-6-phosphate 1-phosphotransferase, EC 2.7.1.90
   H(+) + D-fructofuranose 1,6-bisphosphate(4-) + phosphate <-> diphosphate(3-) + beta-D-fructofuranose 6-phosphate(2-)  (intracellular)
   Genes: midi_00319

7. D-mannose-6-phosphate aldose-ketose-isomerase, EC 5.3.1.8
   beta-D-fructofuranose 6-phosphate(2-) <-> D-mannopyranose 6-phosphate(2-)  (intracellular)

8. D-mannose 6-phosphate 1,6-phosphomutase, EC 5.4.2.8
   alpha-D-mannose 1-phosphate(2-) <-> D-mannopyranose 6-phosphate(2-)  (intracellular)
   Genes: midi_00959 or MetaCyc_GI3H_958_MONOMER

9. GTP:alpha-D-mannose-1-phosphate guanylyltransferase, EC 2.7.7.13
   H(+) + GTP + alpha-D-mannose 1-phosphate(2-) <-> diphosphate(3-) + GDP-alpha-D-mannose  (intracellular)

Subsystem: Fructose and mannose metabolism